Cardiolipin Biosynthesis CL(14:0/18:0/23:0/23:0) (SMP0200783)

Organism: Homo sapiens
Category: Metabolic

Summary:
Cardiolipin (CL) is an important component of the inner mitochondrial membrane where it constitutes about 20% of the total lipid composition. It is essential for the optimal function of numerous enzymes that are involved in mitochondrial energy metabolism (Wikipedia). Cardiolipin biosynthesis occurs mainly in the mitochondria, but there also exists an alternative synthesis route for CDP-diacylglycerol that takes place in the endoplasmic reticulum. This second route may supplement this pathway. All membrane-localized enzymes are coloured dark green in the image. First, dihydroxyacetone phosphate (or glycerone phosphate) from glycolysis is used by the cytosolic enzyme glycerol-3-phosphate dehydrogenase [NAD(+)] to synthesize sn-glycerol 3-phosphate. Second, the mitochondrial outer membrane enzyme glycerol-3-phosphate acyltransferase esterifies an acyl-group to the sn-1 position of sn-glycerol 3-phosphate to form 1-acyl-sn-glycerol 3-phosphate (lysophosphatidic acid or LPA). Third, the enzyme 1-acyl-sn-glycerol-3-phosphate acyltransferase converts LPA into phosphatidic acid (PA or 1,2-diacyl-sn-glycerol 3-phosphate) by esterifying an acyl-group to the sn-2 position of the glycerol backbone. PA is then transferred to the inner mitochondrial membrane to continue cardiolipin synthesis. Fourth, magnesium-dependent phosphatidate cytidylyltransferase catalyzes the conversion of PA into CDP-diacylglycerol. Fifth, CDP-diacylglycerol--glycerol-3-phosphate 3-phosphatidyltransferase synthesizes phosphatidylglycerophosphate (PGP). Sixth, phosphatidylglycerophosphatase and protein-tyrosine phosphatase dephosphorylates PGP to form phosphatidylglycerol (PG). Last, cardiolipin synthase catalyzes the synthesis of cardiolipin by transferring a phosphatidyl group from a second CDP-diacylglycerol to PG. It requires a divalent metal cation cofactor.

References:
PMID 16678169, PMID 21173190, PMID 22409430, PMID 18238778, PMID 16460752, PMID 24549054, PMID 7772607, PMID 14702039, PMID 17974005